iABA974 (AzizBenA/iABA974_SoF1_GEM): Arginine and proline metabolism
Organism: an organism or community that the file does not name
37 reactions and 35 genes.
The model file names no subsystems; reactions are grouped by the subsystem or pathway that their identifiers have in BiGG, VMH, KEGG or MetaCyc, so a group may be only a fragment of its pathway.

1. Acetylornithine deacetylase (ACODA), EC 3.5.1.14, 3.5.1.16
   N2-Acetyl-L-ornithine + H2O -> Acetate + Ornithine  (cytosol)
   Genes: AAFOLC_12265 or AAFOLC_14555 or AAFOLC_14890 or AAFOLC_20205

2. Ornithine carbamoyltransferase (OCBT), EC 2.1.3.3
   Carbamoyl phosphate + Ornithine <-> L-Citrulline + H+ + Phosphate  (cytosol)
   Genes: AAFOLC_05210

3. Argininosuccinate synthase (ARGSS), EC 6.3.4.5
   L-Aspartate + ATP + L-Citrulline -> AMP + N(omega)-(L-Arginino)succinate + H+ + Diphosphate  (cytosol)
   Genes: AAFOLC_00835

4. Argininosuccinate lyase (ARGSL), EC 4.3.2.1
   N(omega)-(L-Arginino)succinate <-> L-Arginine + Fumarate  (cytosol)
   Genes: AAFOLC_02920

5. Arginine racemase (ARGR)
   L-Arginine <-> D-Arginine  (cytosol)

6. Ornithine Decarboxylase (ORNDC), EC 4.1.1.17
   H+ + Ornithine -> CO2 + Putrescine  (cytosol)
   Genes: AAFOLC_00965

7. Putrescine Transaminase (PTRCTA), EC 2.6.1.29, 2.6.1.82
   2-Oxoglutarate + Putrescine -> 4-Aminobutanal + L-Glutamate  (cytosol)
   Genes: AAFOLC_09890 or AAFOLC_10795

8. Aminobutyraldehyde dehydrogenase (ABUTD), EC 1.2.1.-, 1.2.1.19, 1.2.1.3
   4-Aminobutanal + H2O + Nicotinamide adenine dinucleotide -> 4-Aminobutanoate + 2 H+ + Nicotinamide adenine dinucleotide - reduced  (cytosol)
   Genes: AAFOLC_02270 or AAFOLC_08760 or AAFOLC_09880 or AAFOLC_10255 or AAFOLC_16740 or AAFOLC_20965

9. 4-aminobutyrate transaminase (ABTA), EC 2.6.1.19
   4-Aminobutanoate + 2-Oxoglutarate -> L-Glutamate + Succinic semialdehyde  (cytosol)
   Genes: AAFOLC_05205 or AAFOLC_10795

10. N-acetylglutamate synthase (ACGS), EC 2.3.1.1
   Acetyl-CoA + L-Glutamate -> N-Acetyl-L-glutamate + Coenzyme A + H+  (cytosol)
   Genes: AAFOLC_20205

11. Acetylglutamate kinase (ACGK), EC 2.7.2.8
   N-Acetyl-L-glutamate + ATP -> N-Acetyl-L-glutamyl 5-phosphate + ADP  (cytosol)
   Genes: AAFOLC_04295

12. N-acetyl-g-glutamyl-phosphate reductase (AGPR), EC 1.2.1.38
   N-Acetyl-L-glutamate 5-semialdehyde + Nicotinamide adenine dinucleotide phosphate + Phosphate <-> N-Acetyl-L-glutamyl 5-phosphate + H+ + Nicotinamide adenine dinucleotide phosphate - reduced  (cytosol)
   Genes: AAFOLC_14065

13. Acetylornithine transaminase (ACOTA), EC 2.6.1.11
   N2-Acetyl-L-ornithine + 2-Oxoglutarate <-> N-Acetyl-L-glutamate 5-semialdehyde + L-Glutamate  (cytosol)
   Genes: AAFOLC_05205 or AAFOLC_10795

14. N-acetylornithine deacetylase (NACODA)
   N-Acetyl-L-glutamate 5-semialdehyde + H2O -> Acetate + L-Glutamate 5-semialdehyde  (cytosol)
   Genes: AAFOLC_12265 or AAFOLC_14555

15. Ornithine transaminase (ORNTA), EC 2.6.1.13
   2-Oxoglutarate + Ornithine <-> L-Glutamate 5-semialdehyde + L-Glutamate  (cytosol)
   Genes: AAFOLC_05205

16. Glutamate 5-kinase (GLU5K), EC 2.7.2.11
   ATP + L-Glutamate -> ADP + L-Glutamate 5-phosphate  (cytosol)
   Genes: AAFOLC_01285

17. Glutamate-5-semialdehyde dehydrogenase (G5SD), EC 1.2.1.41
   L-Glutamate 5-phosphate + H+ + Nicotinamide adenine dinucleotide phosphate - reduced -> L-Glutamate 5-semialdehyde + Nicotinamide adenine dinucleotide phosphate + Phosphate  (cytosol)
   Genes: AAFOLC_01275

18. Succinate-semialdehyde dehydrogenase (NAD) (SSALx), EC 1.2.1.16, 1.2.1.24
   H2O + Nicotinamide adenine dinucleotide + Succinic semialdehyde -> 2 H+ + Nicotinamide adenine dinucleotide - reduced + Succinate  (cytosol)
   Genes: AAFOLC_10255 or AAFOLC_16925 or AAFOLC_19340 or AAFOLC_19755

19. Succinate-semialdehyde dehydrogenase (NADP) (SSALy), EC 1.2.1.16, 1.2.1.79
   H2O + Nicotinamide adenine dinucleotide phosphate + Succinic semialdehyde -> 2 H+ + Nicotinamide adenine dinucleotide phosphate - reduced + Succinate  (cytosol)
   Genes: AAFOLC_10255 or AAFOLC_16740 or AAFOLC_19340 or AAFOLC_19755

20. Agmatinase (AGMT), EC 3.5.3.11
   Agmatine + H2O -> Putrescine + Urea  (cytosol)
   Genes: AAFOLC_10950

21. Aminopeptidase (pro-gly) (AMPTASEPG)
   H2O + L-Prolinylglycine -> Glycine + L-Proline  (cytosol)
   Genes: AAFOLC_00045 or AAFOLC_06230 or AAFOLC_18495

22. Proline dehydrogenase (PROD2), EC 1.5.-.-, 1.5.99.8
   Flavin adenine dinucleotide oxidized + L-Proline -> 1-Pyrroline-5-carboxylate + Flavin adenine dinucleotide reduced + H+  (cytosol)
   Genes: AAFOLC_16295

23. 1-pyrroline-5-carboxylate dehydrogenase (P5CD), EC 1.2.1.88, 1.5.1.12
   1-Pyrroline-5-carboxylate + 2 H2O + Nicotinamide adenine dinucleotide -> L-Glutamate + H+ + Nicotinamide adenine dinucleotide - reduced  (cytosol)
   Genes: AAFOLC_16295

24. Pyrroline-5-carboxylate reductase (P5CR), EC 1.5.1.2
   1-Pyrroline-5-carboxylate + 2 H+ + Nicotinamide adenine dinucleotide phosphate - reduced -> Nicotinamide adenine dinucleotide phosphate + L-Proline  (cytosol)
   Genes: AAFOLC_22230

25. Proline dehydrogenase (q8) (PROD3)
   L-Proline + Ubiquinone-8 -> 1-Pyrroline-5-carboxylate + H+ + Ubiquinol-8  (cytosol)
   Genes: AAFOLC_16295

26. Pyrroline-5-carboxylate reductase(nadh) (P5CRx), EC 1.5.1.2, 1.5.99.8
   1-Pyrroline-5-carboxylate + 2 H+ + Nicotinamide adenine dinucleotide - reduced -> Nicotinamide adenine dinucleotide + L-Proline  (cytosol)
   Genes: AAFOLC_22230

27. PROR
   L-Proline <-> D-Proline  (cytosol)

28. Carbamoyl-phosphate synthase (glutamine-hydrolysing) (CBPS), EC 6.3.5.5
   2 ATP + L-Glutamine + H2O + Bicarbonate -> 2 ADP + Carbamoyl phosphate + L-Glutamate + 2 H+ + Phosphate  (cytosol)
   Genes: AAFOLC_10040 or AAFOLC_21620 or (AAFOLC_10040 and AAFOLC_21620)

29. L hydroxyproline reductase  NAD (HPROa), EC 1.5.1.12, 1.5.1.2
   L 1 Pyrroline 3 hydroxy 5 carboxylate + 2 H+ + Nicotinamide adenine dinucleotide - reduced -> Trans 4 Hydroxy L proline + Nicotinamide adenine dinucleotide  (cytosol)
   Genes: AAFOLC_22230

30. L hydroxyproline reductase  NADP (HPROb), EC 1.5.1.12, 1.5.1.2
   L 1 Pyrroline 3 hydroxy 5 carboxylate + 2 H+ + Nicotinamide adenine dinucleotide phosphate - reduced <-> Trans 4 Hydroxy L proline + Nicotinamide adenine dinucleotide phosphate  (cytosol)
   Genes: AAFOLC_22230

31. Oxoarginine decarboxylase (OARGDC), EC 4.1.1.75
   2-Oxoarginine + H+ -> CO2 + 4-Guanidinobutanal  (cytosol)

32. 4 Guanidinobutanoate (GDBTALDH), EC 1.2.1.54
   4-Guanidinobutanal + H2O + Nicotinamide adenine dinucleotide -> 4 Guanidinobutanoate + 2 H+ + Nicotinamide adenine dinucleotide - reduced  (cytosol)
   Genes: AAFOLC_09880

33. 4-Guanidinobutanoate amidinohydrolase (GUDBUTNAH), EC 3.5.3.7
   4 Guanidinobutanoate + H2O -> 4-Aminobutanoate + Urea  (cytosol)

34. L-1-pyrroline-3-hydroxy-5-carboxylate dehydrogenase (PHCD), EC 1.2.1.88, 1.5.1.12
   L 1 Pyrroline 3 hydroxy 5 carboxylate + 2 H2O + Nicotinamide adenine dinucleotide -> L erythro 4 Hydroxyglutamate + H+ + Nicotinamide adenine dinucleotide - reduced  (cytosol)

35. L erythro 4 Hydroxyglutamate2 oxoglutarate aminotransferase (EHGLAT), EC 2.6.1.23
   2-Oxoglutarate + L erythro 4 Hydroxyglutamate -> 4 Hydroxy 2 oxoglutarate + L-Glutamate  (cytosol)
   Genes: AAFOLC_04000 or AAFOLC_05700 or AAFOLC_09940

36. PY5CCR
   L 1 Pyrroline 3 hydroxy 5 carboxylate + Nicotinamide adenine dinucleotide - reduced + 2 H+ -> Trans 4 Hydroxy L proline + Nicotinamide adenine dinucleotide  (cytosol)
   Genes: AAFOLC_22230

37. PY5CCR2
   L 1 Pyrroline 3 hydroxy 5 carboxylate + Nicotinamide adenine dinucleotide phosphate - reduced + 2 H+ -> Trans 4 Hydroxy L proline + Nicotinamide adenine dinucleotide phosphate  (cytosol)
   Genes: AAFOLC_22230

Genes: AAFOLC_05205, AAFOLC_10795, AAFOLC_02270, AAFOLC_08760, AAFOLC_09880, AAFOLC_10255, AAFOLC_16740, AAFOLC_20965, AAFOLC_04295, AAFOLC_20205, AAFOLC_12265, AAFOLC_14555, AAFOLC_14890, AAFOLC_10950, AAFOLC_14065, AAFOLC_00045, AAFOLC_06230, AAFOLC_18495, AAFOLC_02920, AAFOLC_00835, AAFOLC_10040, AAFOLC_21620, AAFOLC_04000, AAFOLC_05700, AAFOLC_09940, AAFOLC_01275, AAFOLC_01285, AAFOLC_22230, AAFOLC_05210, AAFOLC_00965, AAFOLC_16295, AAFOLC_09890, AAFOLC_16925, AAFOLC_19340, AAFOLC_19755